Cardiolipin Biosynthesis CL(i-12:0/i-12:0/19:0/25:0) (SMP0375964)

Organism: Homo sapiens
Category: Metabolite Pathway / Metabolic

Description
Cardiolipin (CL) is an important component of the inner mitochondrial membrane where it constitutes about 20% of the total lipid composition. It is essential for the optimal function of numerous enzymes that are involved in mitochondrial energy metabolism (Wikipedia). Cardiolipin biosynthesis occurs mainly in the mitochondria, but there also exists an alternative synthesis route for CDP-diacylglycerol that takes place in the endoplasmic reticulum. This second route may supplement this pathway. All membrane-localized enzymes are coloured dark green in the image. First, dihydroxyacetone phosphate (or glycerone phosphate) from glycolysis is used by the cytosolic enzyme glycerol-3-phosphate dehydrogenase [NAD(+)] to synthesize sn-glycerol 3-phosphate. Second, the mitochondrial outer membrane enzyme glycerol-3-phosphate acyltransferase esterifies an acyl-group to the sn-1 position of sn-glycerol 3-phosphate to form 1-acyl-sn-glycerol 3-phosphate (lysophosphatidic acid or LPA). Third, the enzyme 1-acyl-sn-glycerol-3-phosphate acyltransferase converts LPA into phosphatidic acid (PA or 1,2-diacyl-sn-glycerol 3-phosphate) by esterifying an acyl-group to the sn-2 position of the glycerol backbone. PA is then transferred to the inner mitochondrial membrane to continue cardiolipin synthesis. Fourth, magnesium-dependent phosphatidate cytidylyltransferase catalyzes the conversion of PA into CDP-diacylglycerol. Fifth, CDP-diacylglycerol--glycerol-3-phosphate 3-phosphatidyltransferase synthesizes phosphatidylglycerophosphate (PGP). Sixth, phosphatidylglycerophosphatase and protein-tyrosine phosphatase dephosphorylates PGP to form phosphatidylglycerol (PG). Last, cardiolipin synthase catalyzes the synthesis of cardiolipin by transferring a phosphatidyl group from a second CDP-diacylglycerol to PG. It requires a divalent metal cation cofactor.

Proteins
Glycerol-3-phosphate dehydrogenase [NAD(+)], cytoplasmic (GPD1, P21695); 1-Acyl-sn-glycerol-3-phosphate acyltransferase epsilon (AGPAT5, Q9NUQ2); Phosphatidate cytidylyltransferase 2 (CDS2, O95674); CDP-diacylglycerol--glycerol-3-phosphate 3-phosphatidyltransferase, mitochondrial (PGS1, Q32NB8); Phosphatidylglycerophosphatase and protein-tyrosine phosphatase 1 (PTPMT1, Q8WUK0); Cardiolipin synthase (CRLS1, Q9UJA2); Glycerol-3-phosphate acyltransferase

Genes in the diagram
GPAM

Metabolites
CDP-DG(i-12:0/i-12:0); Coenzyme A; Cytidine monophosphate; Cytidine triphosphate; Dihydroxyacetone phosphate; Glycerol 3-phosphate; Hydrogen Ion; Isododecanoyl-CoA; LysoPA(i-12:0/0:0); NAD; NADH; PA(i-12:0/i-12:0); PG(16:0/16:0); PGP(i-12:0/i-12:0); Phosphate; Pyrophosphate; Water

Reactions among these elements
1. Dihydroxyacetone phosphate + NADH => Glycerol 3-phosphate + NAD; catalysed by Glycerol-3-phosphate dehydrogenase [NAD(+)], cytoplasmic (GPD1)
2. Isododecanoyl-CoA + Glycerol 3-phosphate => Coenzyme A + LysoPA(i-12:0/0:0); catalysed by Glycerol-3-phosphate acyltransferase (GPAM)
3. LysoPA(i-12:0/0:0) + Isododecanoyl-CoA => PA(i-12:0/i-12:0) + Coenzyme A; catalysed by 1-Acyl-sn-glycerol-3-phosphate acyltransferase epsilon (AGPAT5)
4. Cytidine triphosphate + PA(i-12:0/i-12:0) => Pyrophosphate + CDP-DG(i-12:0/i-12:0); catalysed by Phosphatidate cytidylyltransferase 2 (CDS2)
5. CDP-DG(i-12:0/i-12:0) + Glycerol 3-phosphate => PGP(i-12:0/i-12:0) + Cytidine monophosphate; catalysed by CDP-diacylglycerol--glycerol-3-phosphate 3-phosphatidyltransferase, mitochondrial (PGS1)

References
PMID 16678169, PMID 21173190, PMID 22409430, PMID 18238778, PMID 16460752, PMID 24549054, PMID 7772607, PMID 14702039, PMID 17974005